# Cardiolipin Biosynthesis CL(i-12:0/i-17:0/18:2(9Z,11Z)/18:2(9Z,11Z)) (SMP0052678, PW053586)

Organism: Homo sapiens
Category: Disease

## Description
Cardiolipin (CL) is an important component of the inner mitochondrial membrane where it constitutes about 20% of the total lipid composition. It is essential for the optimal function of numerous enzymes that are involved in mitochondrial energy metabolism. (Wikipedia) Cardiolipin biosynthesis occurs mainly in the mitochondria, but there also exists an alternative synthesis route for CDP-diacylglycerol that takes place in the endoplasmic reticulum. This second route may supplement this pathway. All membrane-localized enzymes are coloured dark green in the image. First, dihydroxyacetone phosphate (or glycerone phosphate) from glycolysis is used by the cytosolic enzyme glycerol-3-phosphate dehydrogenase [NAD(+)] to synthesize sn-glycerol 3-phosphate. Second, the mitochondrial outer membrane enzyme glycerol-3-phosphate acyltransferase esterifies an acyl-group to the sn-1 position of sn-glycerol 3-phosphate to form 1-acyl-sn-glycerol 3-phosphate (lysophosphatidic acid or LPA). Third, the enzyme 1-acyl-sn-glycerol-3-phosphate acyltransferase converts LPA into phosphatidic acid (PA or 1,2-diacyl-sn-glycerol 3-phosphate) by esterifying an acyl-group to the sn-2 position of the glycerol backbone. PA is then transferred to the inner mitochondrial membrane to continue cardiolipin synthesis. Fourth, magnesium-dependent phosphatidate cytidylyltransferase catalyzes the conversion of PA into CDP-diacylglycerol. Fifth, CDP-diacylglycerol--glycerol-3-phosphate 3-phosphatidyltransferase synthesizes phosphatidylglycerophosphate (PGP). Sixth, phosphatidylglycerophosphatase and protein-tyrosine phosphatase dephosphorylates PGP to form phosphatidylglycerol (PG). Last, cardiolipin synthase catalyzes the synthesis of cardiolipin by transferring a phosphatidyl group from a second CDP-diacylglycerol to PG. It requires a divalent metal cation cofactor. Newly synthesized cardiolipins undergo remodeling, a process carried out by the enzyme tafazzin. A mutated tafazzin gene disrupts this post-synthetic remodeling and causes Barth syndrome (BTHS), an X-linked human disease (PMID: 16973164). BTHS patients seem to lack acyl specificity and consequently, many potential cardiolipin species can exist (PMID: 16226238).

## Proteins
Phosphatidate cytidylyltransferase 2 (CDS2, O95674); Cardiolipin synthase (CRLS1, Q9UJA2); CDP-diacylglycerol--glycerol-3-phosphate 3-phosphatidyltransferase, mitochondrial (PGS1, Q32NB8); Glycerol-3-phosphate acyltransferase 1, mitochondrial (GPAM, Q9HCL2); Glycerol-3-phosphate dehydrogenase [NAD(+)], cytoplasmic (GPD1, P21695); Phosphatidylglycerophosphatase and protein-tyrosine phosphatase 1 (PTPMT1, Q8WUK0); 1-acyl-sn-glycerol-3-phosphate acyltransferase epsilon (AGPAT5, Q9NUQ2)

## Metabolites
CDP-DG(18:2(9Z,11Z)/18:2(9Z,11Z)); CDP-DG(i-12:0/i-17:0); CL(i-12:0/i-17:0/18:2(9Z,11Z)/18:2(9Z,11Z)); Coenzyme A; Cytidine monophosphate; Cytidine triphosphate; Dihydroxyacetone phosphate; Glycerol 3-phosphate; Hydrogen Ion; Isododecanoyl-CoA; Isoheptadecanoyl-CoA; LPA(i-12:0/0:0); NAD; NADH; PA(i-12:0/i-17:0); PG(i-12:0/i-17:0); PGP(i-12:0/i-17:0); Phosphate; Pyrophosphate; Water

## Reactions and transport
1. NADH + Dihydroxyacetone phosphate + Hydrogen Ion => NAD + Glycerol 3-phosphate; catalysed by Glycerol-3-phosphate dehydrogenase [NAD(+)], cytoplasmic (GPD1)
2. Isododecanoyl-CoA + Glycerol 3-phosphate => Coenzyme A + LPA(i-12:0/0:0); catalysed by Glycerol-3-phosphate acyltransferase 1, mitochondrial (GPAM)
3. LPA(i-12:0/0:0) + Isoheptadecanoyl-CoA => Coenzyme A + PA(i-12:0/i-17:0); catalysed by 1-acyl-sn-glycerol-3-phosphate acyltransferase epsilon (AGPAT5)
4. Cytidine triphosphate + PA(i-12:0/i-17:0) => CDP-DG(i-12:0/i-17:0) + Pyrophosphate; catalysed by Phosphatidate cytidylyltransferase 2 (CDS2); EC 2.7.7.41
5. CDP-DG(i-12:0/i-17:0) + Glycerol 3-phosphate => Cytidine monophosphate + PGP(i-12:0/i-17:0); catalysed by CDP-diacylglycerol--glycerol-3-phosphate 3-phosphatidyltransferase, mitochondrial (PGS1); EC 2.7.8.5
6. PGP(i-12:0/i-17:0) + Water => PG(i-12:0/i-17:0) + Phosphate; catalysed by Phosphatidylglycerophosphatase and protein-tyrosine phosphatase 1 (PTPMT1)
7. PG(i-12:0/i-17:0) + CDP-DG(18:2(9Z,11Z)/18:2(9Z,11Z)) => Cytidine monophosphate + CL(i-12:0/i-17:0/18:2(9Z,11Z)/18:2(9Z,11Z)); catalysed by Cardiolipin synthase (CRLS1)

## Linked pathways
Glycolysis via Dihydroxyacetone phosphate

## References
PMID 16678169, PMID 21173190, PMID 22409430, PMID 18238778, PMID 16460752, PMID 24549054, PMID 7772607, PMID 14702039, PMID 17974005